Path2Models BMID000000140745: Cyanoamino acid metabolism
Organism: Vibrio cholerae serotype O1 (strain MJ-1236)
5 reactions and 7 genes.
The model assigns no subsystems; reactions are grouped by the KEGG pathway of their KEGG reaction, so a group may be only a fragment of its pathway. Arrows are two-way because the pipeline did not curate directions.

- (6R)-5,10-methylenetetrahydrofolate + H2O + glycine <-> L-serine + (6S)-5,6,7,8-tetrahydrofolate in the intracellular. 5,10-Methylenetetrahydrofolate:glycine hydroxymethyltransferase (EC 2.1.2.1), encoded by VCD_000996 or VCD_003394 or VCD_000994.
- H2O + gamma-Glutamyl-beta-cyanoalanine <-> H(+) + 3-cyano-L-alaninate + L-glutamate in the intracellular. (5-Glutamyl)-peptide:amino-acid 5-glutamyltransferase (EC 2.3.2.2), encoded by VCD_000770 or VCD_001421.
- H2O + gamma-glutamyl-beta-aminopropiononitrile <-> β-aminopropionitrile + L-glutamate in the intracellular. gamma-Glutamyl-beta-aminopropiononitrile amidohydrolase (EC 2.3.2.2), encoded by VCD_000770 or VCD_001421.
- NH4(+) + L-aspartate(1-) <-> L-asparagine zwitterion + H2O in the intracellular. L-Asparagine amidohydrolase (EC 3.5.1.1, 3.5.1.38, 3.5.5.4), encoded by VCD_002373 or VCD_003347.
- H(+) + diphosphate(3-) + AMP + L-asparagine zwitterion <-> NH4(+) + ATP + L-aspartate(1-) in the intracellular. L-aspartate:ammonia ligase (AMP-forming) (EC 6.3.1.1, 6.3.5.4), encoded by VCD_002373 or VCD_003347.

Genes: VCD_002373, VCD_003347, VCD_000996, VCD_003394, VCD_000994, VCD_000770, VCD_001421